# Shigellosis - Escherichia coli JJ1886
KEGG pathway ecoj05131
Organism: Escherichia coli JJ1886 (Prokaryotes > Bacteria > Enterobacteria > Escherichia)
Genes are placed on KEGG's reference pathway by orthology. The organism may not use every step.
Class: Human Diseases > Infectious disease: bacterial

Genes:
  P423_01375: flagellin [K02406]
  P423_10470: flagellin [K02406]
  P423_00800: fimbrial family protein [K07345]
  fimA (P423_08330): type-1 fimbrial protein subunit A [K07345]
  fimA (P423_24540): type-1 fimbrial protein subunit A [K07345]
